One subsystem of AGORA2 Escherichia coli KTE100, a genome-scale metabolic model of Escherichia coli KTE100, version 2.01: 16 reactions and 28 genes.

reaction | equation | compartment | EC | gene rule | PMID
N-Acetylneuraminate lyase | N-acetylneuraminate -> N-acetyl-D-mannosamine + Pyruvate | cytosol | 4.1.3.3 | (A1WK_RS03745 or WP_000224714.1) or (WP_000224714.1 or A1WK_RS03745) | -
N-Acetyl-D-Mannosamine Kinase | N-acetyl-D-mannosamine + ATP -> N-acetyl-D-mannosamine 6-phosphate(2-) + ADP + proton | cytosol | 2.7.1.60 | A1WK_RS03760 or WP_000209020.1 | -
N-acetylmannosamine 6-phosphate epimerase | N-acetyl-D-mannosamine 6-phosphate(2-) <-> N-acetyl-D-glucosamine 6-phosphate(2-) | cytosol | 5.1.3.9 | A1WK_RS03755 | -
Phosphoacetylglucosamine Mutase | N-acetyl-D-glucosamine 6-phosphate(2-) <-> N-Acetyl-D-glucosamine 1-phosphate | cytosol | 5.4.2.3 | WP_000090611.1 or A1WK_RS21185 or WP_000816471.1 | -
UDP-N-Acetylglucosamine Diphosphorylase | N-Acetyl-D-glucosamine 1-phosphate + proton + UTP -> Diphosphate + UDP-N-acetyl-alpha-D-glucosamine(2-) | cytosol | 2.7.7.23 | 1182699.3.4955_5_4.peg | -
UDP-N-acetylglucosamine 2-epimerase | UDP-N-acetyl-alpha-D-glucosamine(2-) <-> UDP-N-acetyl-D-mannosamine | cytosol | 5.1.3.14 | A1WK_RS00780 or WP_001411839.1 | -
UDP-N-acetyl-D-mannosamine oxidoreductase | Water + 2 Nicotinamide adenine dinucleotide + UDP-N-acetyl-D-mannosamine -> 3 proton + 2 Nicotinamide adenine dinucleotide - reduced + UDP-N-acetyl-D-mannosaminouronate | cytosol | 1.1.1.336 | WP_000006625.1 or A1WK_RS00775 | -
UDP-N-acetyl-D-glucosamine 2-epimerase (Hydrolysis) | Water + UDP-N-acetyl-alpha-D-glucosamine(2-) <-> N-acetyl-D-mannosamine + proton + UDP | cytosol | 3.2.1.183, 5.1.3.14, 5.1.3.7 | WP_001411839.1 or A1WK_RS00780 | -
UDP-N-Acetylglucosamine 4-Epimerase | UDP-N-acetyl-alpha-D-glucosamine(2-) <-> UDP-N-acetyl-D-galactosamine(2-) | cytosol | 5.1.3.7 | A1WK_RS17185 or (WP_001265449.1 or A1WK_RS17185) | -
UDP-N-acetylglucosamine acyltransferase | (R)-3-Hydroxytetradecanoyl-[acyl-carrier protein] + UDP-N-acetyl-alpha-D-glucosamine(2-) <-> acyl carrier protein + UDP-3-O-(3-hydroxytetradecanoyl)-N-acetylglucosamine | cytosol | 2.3.1.129 | WP_000565966.1 or A1WK_RS20230 | -
UDP-N-acetylglucosamine 1-carboxyvinyltransferase (EC 2.5.1.7) | Phosphoenolpyruvate + UDP-N-acetyl-alpha-D-glucosamine(2-) <-> hydrogenphosphate + UDP-N-acetyl-3-O-(1-carboxyvinyl)-D-glucosamine | cytosol | 2.5.1.7 | WP_000357259.1 or A1WK_RS03900 | -
N-Acetylglucosamine-6-Phosphate Deacetylase | N-acetyl-D-glucosamine 6-phosphate(2-) + Water -> Acetate + D-Glucosamine 6-phosphate | cytosol | 3.5.1.25 | WP_001324786.1 or A1WK_RS17555 or WP_000271170.1 | -
Glucosamine-6-Phosphate Deaminase | D-Glucosamine 6-phosphate + Water -> D-Fructose 6-phosphate + Ammonium | cytosol | 3.5.99.6 | WP_001237071.1 or A1WK_RS17550 or WP_000766902.1 | -
Glutamine-Fructose-6-Phosphate Transaminase | D-Fructose 6-phosphate + L-glutamine -> D-Glucosamine 6-phosphate + L-glutamate | cytosol | 2.6.1.16 | 1182699.3.4954.peg | -
UDPglucosamine 4-epimerase | UDP-glucosamine <-> UDP-galactosamine | cytosol | - | WP_001265449.1 or A1WK_RS17185 | -
Hexokinase (D-Glucosamine:ATP) | ATP + D-Glucosamine -> ADP + D-Glucosamine 6-phosphate + proton | cytosol | 2.7.1.1, 2.7.1.8 | A1WK_RS09280 or WP_016243717.1 | -

Genes: WP_000090611.1, A1WK_RS21185, WP_000816471.1, A1WK_RS03745, WP_000224714.1, WP_001324786.1, A1WK_RS17555, WP_000271170.1, A1WK_RS03755, A1WK_RS03760, WP_000209020.1, WP_001265449.1, A1WK_RS17185, WP_001237071.1, A1WK_RS17550, WP_000766902.1, 1182699.3.4954.peg, A1WK_RS09280, WP_016243717.1, WP_000006625.1, A1WK_RS00775, A1WK_RS00780, WP_001411839.1, WP_000565966.1, A1WK_RS20230, WP_000357259.1, A1WK_RS03900, 1182699.3.4955_5_4.peg

Subsystem: Aminosugar metabolism